One subsystem of SRR9274575.asm1 (Gibbons-Lab/2021_microbiome_course_data), a genome-scale metabolic model of an organism or community that the file does not name: 15 reactions and 13 genes.
The model file names no subsystems; reactions are grouped by the subsystem or pathway that their identifiers have in BiGG, VMH, KEGG or MetaCyc, so a group may be only a fragment of its pathway.

reaction | equation | compartment | EC | gene rule | PMID
Phosphoribosylpyrophosphate synthetase | ATP + Alpha-D-Ribose 5-phosphate <-> AMP + H+ + 5-Phospho-alpha-D-ribose 1-diphosphate | cytosol | 2.7.6.1 | k141_28_42 or k141_74_9 | -
ATP phosphoribosyltransferase | ATP + 5-Phospho-alpha-D-ribose 1-diphosphate -> Diphosphate + 1-(5-Phosphoribosyl)-ATP | cytosol | 2.4.2.17 | k141_20_11 | -
Phosphoribosyl-ATP pyrophosphatase | H2O + 1-(5-Phosphoribosyl)-ATP -> H+ + Diphosphate + 1-(5-Phosphoribosyl)-AMP | cytosol | 3.6.1.31 | k141_20_10 or k141_2_4 or k141_39_35 | -
Phosphoribosyl-AMP cyclohydrolase | H2O + 1-(5-Phosphoribosyl)-AMP -> 1-(5-Phosphoribosyl)-5-[(5-phosphoribosylamino)methylideneamino]imidazole-4-carboxamide | cytosol | 3.5.4.19 | k141_2_4 or k141_39_35 | -
1-(5-phosphoribosyl)-5-[(5-phosphoribosylamino)methylideneamino)imidazole-4-carboxamide isomerase | 1-(5-Phosphoribosyl)-5-[(5-phosphoribosylamino)methylideneamino]imidazole-4-carboxamide <-> 5-[(5-phospho-1-deoxyribulos-1-ylamino)methylideneamino]-1-(5-phosphoribosyl)imidazole-4-carboxamide | cytosol | 5.3.1.16 | k141_2_9 or k141_39_36 | -
Imidazole-glycerol-3-phosphate synthase | L-Glutamine + 5-[(5-phospho-1-deoxyribulos-1-ylamino)methylideneamino]-1-(5-phosphoribosyl)imidazole-4-carboxamide -> 5-Amino-1-(5-Phospho-D-ribosyl)imidazole-4-carboxamide + D-erythro-1-(Imidazol-4-yl)glycerol 3-phosphate + L-Glutamate + H+ | cytosol | 2.4.2.-, 4.1.3.- | k141_39_36 or (k141_2_8 and k141_39_36) | -
Imidazoleglycerol-phosphate dehydratase | D-erythro-1-(Imidazol-4-yl)glycerol 3-phosphate -> H2O + 3-(Imidazol-4-yl)-2-oxopropyl phosphate | cytosol | 4.2.1.19 | k141_2_6 | -
Histidinol-phosphate transaminase | L-Glutamate + 3-(Imidazol-4-yl)-2-oxopropyl phosphate -> 2-Oxoglutarate + L-Histidinol phosphate | cytosol | 2.6.1.9 | k141_26_164 or k141_2_5 or k141_2_8 | -
Histidinol-phosphatase | H2O + L-Histidinol phosphate -> L-Histidinol + Phosphate | cytosol | 3.1.3.15 | k141_2_6 | -
Histidinol dehydrogenase, cytosol | H2O + L-Histidinol + 2 NAD+ -> 3 H+ + L-Histidine + 2 NADH | cytosol | 1.1.1.23 | k141_2_4 | -
Histidase r | L-Histidine -> Ammonium + Urocanate | cytosol | 4.3.1.3 | k141_12_42 | -
Urocanase | H2O + Urocanate -> 4-Imidazolone-5-propanoate | cytosol | 4.2.1.49 | - | -
Histidinol dehydrogenase | H2O + L-Histidinol + 2 NAD+ -> 3 H+ + L-Histidine + 2 NADH | cytosol | 1.1.1.23 | k141_2_4 | -
Histidinol dehydrogenase step (Histidinal forming) | L-Histidinol + NAD+ <-> H+ + L-histidinal + NADH | cytosol | - | k141_2_4 | -
Histidinol dehydrogenase (histidine forming) | H2O + L-histidinal + NAD+ -> 2 H+ + L-Histidine + NADH | cytosol | - | k141_2_4 | -

Genes: k141_20_11, k141_2_4, k141_12_42, k141_2_6, k141_26_164, k141_2_5, k141_2_8, k141_39_36, k141_39_35, k141_20_10, k141_2_9, k141_28_42, k141_74_9

Subsystem: Histidine metabolism